Psychrobacter_sp_A36_bc80_testmultiplegenomes (TheMEMOLab/SalmonMicrobialGenomeAtlas_SMGA): Biotin metabolism
Organism: an organism or community that the file does not name
6 reactions and 10 genes.

- L-alanine + proton + Pimeloyl-CoA ⇌ 8-Amino-7-oxononanoate + Carbon dioxide + Coenzyme A in the cytosol. 8-amino-7-oxononanoate synthase (EC 2.3.1.47), encoded by Psychrobacter_sp._A36_bc80__testmultiplegenomes.RAST.CDS.733.
- 8-Amino-7-oxononanoate + S-Adenosyl-L-methionine ⇌ S-Adenosyl-4-methylthio-2-oxobutanoate + 7,8-Diaminononanoate in the cytosol. adenosylmethionine-8-amino-7-oxononanoate transaminase (EC 2.6.1.62), encoded by Psychrobacter_sp._A36_bc80__testmultiplegenomes.RAST.CDS.67.
- ATP + Carbon dioxide + 7,8-Diaminononanoate → ADP + Dethiobiotin + 3 proton + hydrogenphosphate in the cytosol. dethiobiotin synthase (EC 6.3.3.3), encoded by Psychrobacter_sp._A36_bc80__testmultiplegenomes.RAST.CDS.66.
- Biotinyl-5-AMP + Diphosphate → ATP + Biotin + proton in the cytosol. biotin-[acetyl-CoA-carboxylase] ligase, irreversible, encoded by Psychrobacter_sp._A36_bc80__testmultiplegenomes.RAST.CDS.92.
- Apocarboxylase (Lys residue) + Biotinyl-5-AMP → AMP + Holocarboxylase (biotin covalent bound to Lys residue of apoC) + proton in the cytosol. Holocarboxylase Synthestase (Biotin Protein Ligase), encoded by Psychrobacter_sp._A36_bc80__testmultiplegenomes.RAST.CDS.92.
- Holocarboxylase (biotin covalent bound to Lys residue of apoC) + ATP + Bicarbonate → ADP + Carboxybiotin-carboxyl-carrier protein + proton + hydrogenphosphate in the cytosol. biotin-carboxyl-carrier-protein:carbon-dioxide ligase (ADP-forming), encoded by (Psychrobacter_sp._A36_bc80__testmultiplegenomes.RAST.CDS.2344 or Psychrobacter_sp._A36_bc80__testmultiplegenomes.RAST.CDS.2552 or Psychrobacter_sp._A36_bc80__testmultiplegenomes.RAST.CDS.2543) and (Psychrobacter_sp._A36_bc80__testmultiplegenomes.RAST.CDS.2544 or Psychrobacter_sp._A36_bc80__testmultiplegenomes.RAST.CDS.2342 or Psychrobacter_sp._A36_bc80__testmultiplegenomes.RAST.CDS.2343).

Genes: Psychrobacter_sp._A36_bc80__testmultiplegenomes.RAST.CDS.67, Psychrobacter_sp._A36_bc80__testmultiplegenomes.RAST.CDS.733, Psychrobacter_sp._A36_bc80__testmultiplegenomes.RAST.CDS.92, Psychrobacter_sp._A36_bc80__testmultiplegenomes.RAST.CDS.2344, Psychrobacter_sp._A36_bc80__testmultiplegenomes.RAST.CDS.2552, Psychrobacter_sp._A36_bc80__testmultiplegenomes.RAST.CDS.2543, Psychrobacter_sp._A36_bc80__testmultiplegenomes.RAST.CDS.2544, Psychrobacter_sp._A36_bc80__testmultiplegenomes.RAST.CDS.2342, Psychrobacter_sp._A36_bc80__testmultiplegenomes.RAST.CDS.2343, Psychrobacter_sp._A36_bc80__testmultiplegenomes.RAST.CDS.66